One subsystem of Generic genome-scale metabolic model of Homo sapiens (QuantitativeBiology/ai-hackathon-humangem), a genome-scale metabolic model of Homo sapiens: 24 reactions and 13 genes.

- 1827 ATP + 13 glycyl-tRNA(gly) + 1828 H2O + 63 L-alanyl-tRNA(ala) + 27 L-arginyl-tRNA(arg) + 17 L-asparaginyl-tRNA(asn) + 36 L-aspartyl-tRNA(asp) + 35 L-cysteinyl-tRNA(cys) + 20 L-glutaminyl-tRNA(gln) + 62 L-glutamyl-tRNA(glu) + 16 L-histidyl-tRNA(his) + 9 L-isoleucyl-tRNA(ile) + 64 L-leucyl-tRNA(leu) + 60 L-lysyl-tRNA(lys) + 7 L-methionyl-tRNA(met) + 35 L-phenylalanyl-tRNA(phe) + 24 L-prolyl-tRNA(pro) + 28 L-seryl-tRNA(ser) + 29 L-threonyl-tRNA(thr) + 2 L-tryptophanyl-tRNA(trp) + 19 L-tyrosyl-tRNA(tyr) + 43 L-valyl-tRNA(val) => 1827 ADP + albumin + 2425 H+ + 1827 Pi + 63 tRNA(ala) + 27 tRNA(arg) + 17 tRNA(asn) + 36 tRNA(asp) + 35 tRNA(cys) + 20 tRNA(gln) + 62 tRNA(glu) + 13 tRNA(gly) + 16 tRNA(his) + 9 tRNA(ile) + 64 tRNA(leu) + 60 tRNA(lys) + 7 tRNA(met) + 35 tRNA(phe) + 24 tRNA(pro) + 28 tRNA(ser) + 29 tRNA(thr) + 2 tRNA(trp) + 19 tRNA(tyr) + 43 tRNA(val) in the cytosol. albumin (glycyl-tRNA(gly)), encoded by ALB.
- 1269 ATP + 16 glycyl-tRNA(gly) + 1270 H2O + 34 L-alanyl-tRNA(ala) + 16 L-arginyl-tRNA(arg) + 19 L-asparaginyl-tRNA(asn) + 25 L-aspartyl-tRNA(asp) + 3 L-cysteinyl-tRNA(cys) + 17 L-glutaminyl-tRNA(gln) + 29 L-glutamyl-tRNA(glu) + 9 L-histidyl-tRNA(his) + 20 L-isoleucyl-tRNA(ile) + 59 L-leucyl-tRNA(leu) + 26 L-lysyl-tRNA(lys) + 14 L-methionyl-tRNA(met) + 25 L-phenylalanyl-tRNA(phe) + 16 L-prolyl-tRNA(pro) + 30 L-seryl-tRNA(ser) + 29 L-threonyl-tRNA(thr) + 3 L-tryptophanyl-tRNA(trp) + 9 L-tyrosyl-tRNA(tyr) + 24 L-valyl-tRNA(val) => 1269 ADP + antichymotrypsin + 1680 H+ + 1269 Pi + 34 tRNA(ala) + 16 tRNA(arg) + 19 tRNA(asn) + 25 tRNA(asp) + 3 tRNA(cys) + 17 tRNA(gln) + 29 tRNA(glu) + 16 tRNA(gly) + 9 tRNA(his) + 20 tRNA(ile) + 59 tRNA(leu) + 26 tRNA(lys) + 14 tRNA(met) + 25 tRNA(phe) + 16 tRNA(pro) + 30 tRNA(ser) + 29 tRNA(thr) + 3 tRNA(trp) + 9 tRNA(tyr) + 24 tRNA(val) in the cytosol. serpin (glycyl-tRNA(gly)), encoded by SERPINA3.
- 1254 ATP + 24 glycyl-tRNA(gly) + 1255 H2O + 26 L-alanyl-tRNA(ala) + 7 L-arginyl-tRNA(arg) + 19 L-asparaginyl-tRNA(asn) + 24 L-aspartyl-tRNA(asp) + 3 L-cysteinyl-tRNA(cys) + 18 L-glutaminyl-tRNA(gln) + 32 L-glutamyl-tRNA(glu) + 13 L-histidyl-tRNA(his) + 20 L-isoleucyl-tRNA(ile) + 51 L-leucyl-tRNA(leu) + 34 L-lysyl-tRNA(lys) + 10 L-methionyl-tRNA(met) + 27 L-phenylalanyl-tRNA(phe) + 19 L-prolyl-tRNA(pro) + 25 L-seryl-tRNA(ser) + 30 L-threonyl-tRNA(thr) + 3 L-tryptophanyl-tRNA(trp) + 6 L-tyrosyl-tRNA(tyr) + 27 L-valyl-tRNA(val) => 1254 ADP + antitrypsin + 1657 H+ + 1254 Pi + 26 tRNA(ala) + 7 tRNA(arg) + 19 tRNA(asn) + 24 tRNA(asp) + 3 tRNA(cys) + 18 tRNA(gln) + 32 tRNA(glu) + 24 tRNA(gly) + 13 tRNA(his) + 20 tRNA(ile) + 51 tRNA(leu) + 34 tRNA(lys) + 10 tRNA(met) + 27 tRNA(phe) + 19 tRNA(pro) + 25 tRNA(ser) + 30 tRNA(thr) + 3 tRNA(trp) + 6 tRNA(tyr) + 27 tRNA(val) in the cytosol. serpin (glycyl-tRNA(gly)), encoded by SERPINA1.
- 13683 ATP + 207 glycyl-tRNA(gly) + 13684 H2O + 275 L-alanyl-tRNA(ala) + 150 L-arginyl-tRNA(arg) + 247 L-asparaginyl-tRNA(asn) + 233 L-aspartyl-tRNA(asp) + 25 L-cysteinyl-tRNA(cys) + 230 L-glutaminyl-tRNA(gln) + 298 L-glutamyl-tRNA(glu) + 115 L-histidyl-tRNA(his) + 285 L-isoleucyl-tRNA(ile) + 533 L-leucyl-tRNA(leu) + 357 L-lysyl-tRNA(lys) + 79 L-methionyl-tRNA(met) + 224 L-phenylalanyl-tRNA(phe) + 171 L-prolyl-tRNA(pro) + 392 L-seryl-tRNA(ser) + 300 L-threonyl-tRNA(thr) + 37 L-tryptophanyl-tRNA(trp) + 151 L-tyrosyl-tRNA(tyr) + 252 L-valyl-tRNA(val) => 13683 ADP + apoB100 + 18220 H+ + 13683 Pi + 275 tRNA(ala) + 150 tRNA(arg) + 247 tRNA(asn) + 233 tRNA(asp) + 25 tRNA(cys) + 230 tRNA(gln) + 298 tRNA(glu) + 207 tRNA(gly) + 115 tRNA(his) + 285 tRNA(ile) + 533 tRNA(leu) + 357 tRNA(lys) + 79 tRNA(met) + 224 tRNA(phe) + 171 tRNA(pro) + 392 tRNA(ser) + 300 tRNA(thr) + 37 tRNA(trp) + 151 tRNA(tyr) + 252 tRNA(val) in the cytosol. apolipoprotein B (glycyl-tRNA(gly)), encoded by APOB.
- 372 ATP + 6 glycyl-tRNA(gly) + 373 H2O + 11 L-alanyl-tRNA(ala) + 9 L-arginyl-tRNA(arg) + L-asparaginyl-tRNA(asn) + 8 L-aspartyl-tRNA(asp) + 2 L-cysteinyl-tRNA(cys) + 7 L-glutaminyl-tRNA(gln) + 5 L-glutamyl-tRNA(glu) + L-histidyl-tRNA(his) + 4 L-isoleucyl-tRNA(ile) + 20 L-leucyl-tRNA(leu) + 4 L-lysyl-tRNA(lys) + 5 L-methionyl-tRNA(met) + 3 L-phenylalanyl-tRNA(phe) + 9 L-prolyl-tRNA(pro) + 8 L-seryl-tRNA(ser) + 6 L-threonyl-tRNA(thr) + 4 L-tyrosyl-tRNA(tyr) + 11 L-valyl-tRNA(val) => 372 ADP + apo-[ACP] + 496 H+ + 372 Pi + 11 tRNA(ala) + 9 tRNA(arg) + tRNA(asn) + 8 tRNA(asp) + 2 tRNA(cys) + 7 tRNA(gln) + 5 tRNA(glu) + 6 tRNA(gly) + tRNA(his) + 4 tRNA(ile) + 20 tRNA(leu) + 4 tRNA(lys) + 5 tRNA(met) + 3 tRNA(phe) + 9 tRNA(pro) + 8 tRNA(ser) + 6 tRNA(thr) + 4 tRNA(tyr) + 11 tRNA(val) in the cytosol. glycyl-tRNA(gly) phosphorylation, no gene assigned.
- 261 ATP + 3 glycyl-tRNA(gly) + 262 H2O + 3 L-alanyl-tRNA(ala) + L-arginyl-tRNA(arg) + L-asparaginyl-tRNA(asn) + 13 L-aspartyl-tRNA(asp) + L-cysteinyl-tRNA(cys) + 3 L-glutaminyl-tRNA(gln) + 9 L-glutamyl-tRNA(glu) + L-histidyl-tRNA(his) + 8 L-isoleucyl-tRNA(ile) + 10 L-leucyl-tRNA(leu) + 7 L-lysyl-tRNA(lys) + 5 L-methionyl-tRNA(met) + 3 L-phenylalanyl-tRNA(phe) + 5 L-prolyl-tRNA(pro) + 3 L-seryl-tRNA(ser) + L-threonyl-tRNA(thr) + 4 L-tyrosyl-tRNA(tyr) + 6 L-valyl-tRNA(val) => 261 ADP + 334 H+ + mitoApo-[ACP] + 261 Pi + 3 tRNA(ala) + tRNA(arg) + tRNA(asn) + 13 tRNA(asp) + tRNA(cys) + 3 tRNA(gln) + 9 tRNA(glu) + 3 tRNA(gly) + tRNA(his) + 8 tRNA(ile) + 10 tRNA(leu) + 7 tRNA(lys) + 5 tRNA(met) + 3 tRNA(phe) + 5 tRNA(pro) + 3 tRNA(ser) + tRNA(thr) + 4 tRNA(tyr) + 6 tRNA(val) in the cytosol. glycyl-tRNA(gly) phosphorylation, no gene assigned.
- 249 ATP + 3 glycyl-tRNA(gly) + 250 H2O + 5 L-alanyl-tRNA(ala) + 4 L-arginyl-tRNA(arg) + L-asparaginyl-tRNA(asn) + 4 L-aspartyl-tRNA(asp) + 3 L-glutaminyl-tRNA(gln) + 8 L-glutamyl-tRNA(glu) + 4 L-isoleucyl-tRNA(ile) + 12 L-leucyl-tRNA(leu) + 9 L-lysyl-tRNA(lys) + 2 L-methionyl-tRNA(met) + 4 L-phenylalanyl-tRNA(phe) + 4 L-prolyl-tRNA(pro) + 9 L-seryl-tRNA(ser) + 3 L-threonyl-tRNA(thr) + L-tryptophanyl-tRNA(trp) + 7 L-valyl-tRNA(val) => 249 ADP + apoC1 + 333 H+ + 249 Pi + 5 tRNA(ala) + 4 tRNA(arg) + tRNA(asn) + 4 tRNA(asp) + 3 tRNA(gln) + 8 tRNA(glu) + 3 tRNA(gly) + 4 tRNA(ile) + 12 tRNA(leu) + 9 tRNA(lys) + 2 tRNA(met) + 4 tRNA(phe) + 4 tRNA(pro) + 9 tRNA(ser) + 3 tRNA(thr) + tRNA(trp) + 7 tRNA(val) in the cytosol. apolipoprotein C1 (glycyl-tRNA(gly)), encoded by APOC1.
- 303 ATP + 5 glycyl-tRNA(gly) + 304 H2O + 7 L-alanyl-tRNA(ala) + 2 L-arginyl-tRNA(arg) + L-asparaginyl-tRNA(asn) + 4 L-aspartyl-tRNA(asp) + 8 L-glutaminyl-tRNA(gln) + 8 L-glutamyl-tRNA(glu) + L-isoleucyl-tRNA(ile) + 15 L-leucyl-tRNA(leu) + 6 L-lysyl-tRNA(lys) + 3 L-methionyl-tRNA(met) + 4 L-phenylalanyl-tRNA(phe) + 5 L-prolyl-tRNA(pro) + 9 L-seryl-tRNA(ser) + 10 L-threonyl-tRNA(thr) + L-tryptophanyl-tRNA(trp) + 5 L-tyrosyl-tRNA(tyr) + 7 L-valyl-tRNA(val) => 303 ADP + apoC2 + 400 H+ + 303 Pi + 7 tRNA(ala) + 2 tRNA(arg) + tRNA(asn) + 4 tRNA(asp) + 8 tRNA(gln) + 8 tRNA(glu) + 5 tRNA(gly) + tRNA(ile) + 15 tRNA(leu) + 6 tRNA(lys) + 3 tRNA(met) + 4 tRNA(phe) + 5 tRNA(pro) + 9 tRNA(ser) + 10 tRNA(thr) + tRNA(trp) + 5 tRNA(tyr) + 7 tRNA(val) in the cytosol. apolipoprotein C2 (glycyl-tRNA(gly)), encoded by APOC2.
- 297 ATP + 3 glycyl-tRNA(gly) + 298 H2O + 15 L-alanyl-tRNA(ala) + 4 L-arginyl-tRNA(arg) + 7 L-aspartyl-tRNA(asp) + 6 L-glutaminyl-tRNA(gln) + 5 L-glutamyl-tRNA(glu) + L-histidyl-tRNA(his) + 11 L-leucyl-tRNA(leu) + 6 L-lysyl-tRNA(lys) + 3 L-methionyl-tRNA(met) + 4 L-phenylalanyl-tRNA(phe) + 3 L-prolyl-tRNA(pro) + 12 L-seryl-tRNA(ser) + 5 L-threonyl-tRNA(thr) + 3 L-tryptophanyl-tRNA(trp) + 2 L-tyrosyl-tRNA(tyr) + 9 L-valyl-tRNA(val) => 297 ADP + apoC3 + 394 H+ + 297 Pi + 15 tRNA(ala) + 4 tRNA(arg) + 7 tRNA(asp) + 6 tRNA(gln) + 5 tRNA(glu) + 3 tRNA(gly) + tRNA(his) + 11 tRNA(leu) + 6 tRNA(lys) + 3 tRNA(met) + 4 tRNA(phe) + 3 tRNA(pro) + 12 tRNA(ser) + 5 tRNA(thr) + 3 tRNA(trp) + 2 tRNA(tyr) + 9 tRNA(val) in the cytosol. apolipoprotein C3 (glycyl-tRNA(gly)), encoded by APOC3.
- 8022 ATP + 262 glycyl-tRNA(gly) + 8023 H2O + 134 L-alanyl-tRNA(ala) + 134 L-arginyl-tRNA(arg) + 138 L-asparaginyl-tRNA(asn) + 176 L-aspartyl-tRNA(asp) + 48 L-cysteinyl-tRNA(cys) + 110 L-glutaminyl-tRNA(gln) + 186 L-glutamyl-tRNA(glu) + 62 L-histidyl-tRNA(his) + 104 L-isoleucyl-tRNA(ile) + 166 L-leucyl-tRNA(leu) + 154 L-lysyl-tRNA(lys) + 48 L-methionyl-tRNA(met) + 98 L-phenylalanyl-tRNA(phe) + 114 L-prolyl-tRNA(pro) + 278 L-seryl-tRNA(ser) + 182 L-threonyl-tRNA(thr) + 60 L-tryptophanyl-tRNA(trp) + 98 L-tyrosyl-tRNA(tyr) + 122 L-valyl-tRNA(val) => 8022 ADP + fibrinogen + 10622 H+ + 8022 Pi + 134 tRNA(ala) + 134 tRNA(arg) + 138 tRNA(asn) + 176 tRNA(asp) + 48 tRNA(cys) + 110 tRNA(gln) + 186 tRNA(glu) + 262 tRNA(gly) + 62 tRNA(his) + 104 tRNA(ile) + 166 tRNA(leu) + 154 tRNA(lys) + 48 tRNA(met) + 98 tRNA(phe) + 114 tRNA(pro) + 278 tRNA(ser) + 182 tRNA(thr) + 60 tRNA(trp) + 98 tRNA(tyr) + 122 tRNA(val) in the cytosol. fibrinogen alpha chain (glycyl-tRNA(gly)), encoded by FGA.
- 1218 ATP + 31 glycyl-tRNA(gly) + 1219 H2O + 30 L-alanyl-tRNA(ala) + 9 L-arginyl-tRNA(arg) + 21 L-asparaginyl-tRNA(asn) + 25 L-aspartyl-tRNA(asp) + 12 L-cysteinyl-tRNA(cys) + 17 L-glutaminyl-tRNA(gln) + 25 L-glutamyl-tRNA(glu) + 13 L-histidyl-tRNA(his) + 18 L-isoleucyl-tRNA(ile) + 31 L-leucyl-tRNA(leu) + 35 L-lysyl-tRNA(lys) + 5 L-methionyl-tRNA(met) + 8 L-phenylalanyl-tRNA(phe) + 21 L-prolyl-tRNA(pro) + 18 L-seryl-tRNA(ser) + 22 L-threonyl-tRNA(thr) + 8 L-tryptophanyl-tRNA(trp) + 21 L-tyrosyl-tRNA(tyr) + 36 L-valyl-tRNA(val) => 1218 ADP + 1618 H+ + haptoglobin + 1218 Pi + 30 tRNA(ala) + 9 tRNA(arg) + 21 tRNA(asn) + 25 tRNA(asp) + 12 tRNA(cys) + 17 tRNA(gln) + 25 tRNA(glu) + 31 tRNA(gly) + 13 tRNA(his) + 18 tRNA(ile) + 31 tRNA(leu) + 35 tRNA(lys) + 5 tRNA(met) + 8 tRNA(phe) + 21 tRNA(pro) + 18 tRNA(ser) + 22 tRNA(thr) + 8 tRNA(trp) + 21 tRNA(tyr) + 36 tRNA(val) in the cytosol. glycyl-tRNA(gly) phosphorylation, no gene assigned.
- 2430 ATP + 62 glycyl-tRNA(gly) + 2431 H2O + 37 L-alanyl-tRNA(ala) + 42 L-arginyl-tRNA(arg) + 40 L-asparaginyl-tRNA(asn) + 36 L-aspartyl-tRNA(asp) + 48 L-cysteinyl-tRNA(cys) + 31 L-glutaminyl-tRNA(gln) + 56 L-glutamyl-tRNA(glu) + 24 L-histidyl-tRNA(his) + 22 L-isoleucyl-tRNA(ile) + 48 L-leucyl-tRNA(leu) + 49 L-lysyl-tRNA(lys) + 11 L-methionyl-tRNA(met) + 21 L-phenylalanyl-tRNA(phe) + 69 L-prolyl-tRNA(pro) + 56 L-seryl-tRNA(ser) + 61 L-threonyl-tRNA(thr) + 19 L-tryptophanyl-tRNA(trp) + 30 L-tyrosyl-tRNA(tyr) + 48 L-valyl-tRNA(val) => 2430 ADP + 3239 H+ + 2430 Pi + plasminogen + 37 tRNA(ala) + 42 tRNA(arg) + 40 tRNA(asn) + 36 tRNA(asp) + 48 tRNA(cys) + 31 tRNA(gln) + 56 tRNA(glu) + 62 tRNA(gly) + 24 tRNA(his) + 22 tRNA(ile) + 48 tRNA(leu) + 49 tRNA(lys) + 11 tRNA(met) + 21 tRNA(phe) + 69 tRNA(pro) + 56 tRNA(ser) + 61 tRNA(thr) + 19 tRNA(trp) + 30 tRNA(tyr) + 48 tRNA(val) in the cytosol. plasminogen (glycyl-tRNA(gly)) (EC 3.4.21.7), encoded by PLG.
- 1866 ATP + 49 glycyl-tRNA(gly) + 1867 H2O + 42 L-alanyl-tRNA(ala) + 44 L-arginyl-tRNA(arg) + 25 L-asparaginyl-tRNA(asn) + 35 L-aspartyl-tRNA(asp) + 26 L-cysteinyl-tRNA(cys) + 26 L-glutaminyl-tRNA(gln) + 51 L-glutamyl-tRNA(glu) + 13 L-histidyl-tRNA(his) + 22 L-isoleucyl-tRNA(ile) + 51 L-leucyl-tRNA(leu) + 29 L-lysyl-tRNA(lys) + 9 L-methionyl-tRNA(met) + 21 L-phenylalanyl-tRNA(phe) + 33 L-prolyl-tRNA(pro) + 38 L-seryl-tRNA(ser) + 36 L-threonyl-tRNA(thr) + 14 L-tryptophanyl-tRNA(trp) + 21 L-tyrosyl-tRNA(tyr) + 37 L-valyl-tRNA(val) => 1866 ADP + 2475 H+ + 1866 Pi + prothrombin + 42 tRNA(ala) + 44 tRNA(arg) + 25 tRNA(asn) + 35 tRNA(asp) + 26 tRNA(cys) + 26 tRNA(gln) + 51 tRNA(glu) + 49 tRNA(gly) + 13 tRNA(his) + 22 tRNA(ile) + 51 tRNA(leu) + 29 tRNA(lys) + 9 tRNA(met) + 21 tRNA(phe) + 33 tRNA(pro) + 38 tRNA(ser) + 36 tRNA(thr) + 14 tRNA(trp) + 21 tRNA(tyr) + 37 tRNA(val) in the cytosol. coagulation factor II, thrombin (glycyl-tRNA(gly)) (EC 3.4.21.5), encoded by F2.
- 2094 ATP + 52 glycyl-tRNA(gly) + 2095 H2O + 61 L-alanyl-tRNA(ala) + 27 L-arginyl-tRNA(arg) + 34 L-asparaginyl-tRNA(asn) + 45 L-aspartyl-tRNA(asp) + 40 L-cysteinyl-tRNA(cys) + 17 L-glutaminyl-tRNA(gln) + 42 L-glutamyl-tRNA(glu) + 19 L-histidyl-tRNA(his) + 15 L-isoleucyl-tRNA(ile) + 65 L-leucyl-tRNA(leu) + 58 L-lysyl-tRNA(lys) + 10 L-methionyl-tRNA(met) + 28 L-phenylalanyl-tRNA(phe) + 32 L-prolyl-tRNA(pro) + 41 L-seryl-tRNA(ser) + 30 L-threonyl-tRNA(thr) + 8 L-tryptophanyl-tRNA(trp) + 26 L-tyrosyl-tRNA(tyr) + 48 L-valyl-tRNA(val) => MAM00186c + 2094 ADP + 2790 H+ + 2094 Pi + 61 tRNA(ala) + 27 tRNA(arg) + 34 tRNA(asn) + 45 tRNA(asp) + 40 tRNA(cys) + 17 tRNA(gln) + 42 tRNA(glu) + 52 tRNA(gly) + 19 tRNA(his) + 15 tRNA(ile) + 65 tRNA(leu) + 58 tRNA(lys) + 10 tRNA(met) + 28 tRNA(phe) + 32 tRNA(pro) + 41 tRNA(ser) + 30 tRNA(thr) + 8 tRNA(trp) + 26 tRNA(tyr) + 48 tRNA(val) in the cytosol. transferrin receptor (glycyl-tRNA(gly)), encoded by TFRC.
- 951 ATP + 18 glycyl-tRNA(gly) + 952 H2O + 39 L-alanyl-tRNA(ala) + 34 L-arginyl-tRNA(arg) + L-asparaginyl-tRNA(asn) + 11 L-aspartyl-tRNA(asp) + 2 L-cysteinyl-tRNA(cys) + 32 L-glutaminyl-tRNA(gln) + 40 L-glutamyl-tRNA(glu) + 2 L-histidyl-tRNA(his) + 2 L-isoleucyl-tRNA(ile) + 41 L-leucyl-tRNA(leu) + 13 L-lysyl-tRNA(lys) + 8 L-methionyl-tRNA(met) + 4 L-phenylalanyl-tRNA(phe) + 8 L-prolyl-tRNA(pro) + 14 L-seryl-tRNA(ser) + 12 L-threonyl-tRNA(thr) + 8 L-tryptophanyl-tRNA(trp) + 4 L-tyrosyl-tRNA(tyr) + 24 L-valyl-tRNA(val) => 951 ADP + apoE + 1264 H+ + 951 Pi + 39 tRNA(ala) + 34 tRNA(arg) + tRNA(asn) + 11 tRNA(asp) + 2 tRNA(cys) + 32 tRNA(gln) + 40 tRNA(glu) + 18 tRNA(gly) + 2 tRNA(his) + 2 tRNA(ile) + 41 tRNA(leu) + 13 tRNA(lys) + 8 tRNA(met) + 4 tRNA(phe) + 8 tRNA(pro) + 14 tRNA(ser) + 12 tRNA(thr) + 8 tRNA(trp) + 4 tRNA(tyr) + 24 tRNA(val) in the cytosol. apolipoprotein E (glycyl-tRNA(gly)), encoded by APOE.
- 801 ATP + 11 glycyl-tRNA(gly) + 802 H2O + 23 L-alanyl-tRNA(ala) + 17 L-arginyl-tRNA(arg) + 5 L-asparaginyl-tRNA(asn) + 16 L-aspartyl-tRNA(asp) + 19 L-glutaminyl-tRNA(gln) + 30 L-glutamyl-tRNA(glu) + 6 L-histidyl-tRNA(his) + 41 L-leucyl-tRNA(leu) + 22 L-lysyl-tRNA(lys) + 4 L-methionyl-tRNA(met) + 8 L-phenylalanyl-tRNA(phe) + 10 L-prolyl-tRNA(pro) + 16 L-seryl-tRNA(ser) + 12 L-threonyl-tRNA(thr) + 5 L-tryptophanyl-tRNA(trp) + 7 L-tyrosyl-tRNA(tyr) + 15 L-valyl-tRNA(val) => 801 ADP + apoA1 + 1061 H+ + 801 Pi + 23 tRNA(ala) + 17 tRNA(arg) + 5 tRNA(asn) + 16 tRNA(asp) + 19 tRNA(gln) + 30 tRNA(glu) + 11 tRNA(gly) + 6 tRNA(his) + 41 tRNA(leu) + 22 tRNA(lys) + 4 tRNA(met) + 8 tRNA(phe) + 10 tRNA(pro) + 16 tRNA(ser) + 12 tRNA(thr) + 5 tRNA(trp) + 7 tRNA(tyr) + 15 tRNA(val) in the cytosol. bone morphogenetic protein (glycyl-tRNA(gly)) (EC 3.4.24.19), encoded by BMP1.
- 315 ATP + 5 glycyl-tRNA(gly) + 316 H2O + 8 L-alanyl-tRNA(ala) + 3 L-asparaginyl-tRNA(asn) + 7 L-aspartyl-tRNA(asp) + 5 L-cysteinyl-tRNA(cys) + 5 L-glutaminyl-tRNA(gln) + 10 L-glutamyl-tRNA(glu) + L-histidyl-tRNA(his) + 4 L-isoleucyl-tRNA(ile) + 6 L-leucyl-tRNA(leu) + 12 L-lysyl-tRNA(lys) + 3 L-methionyl-tRNA(met) + 9 L-phenylalanyl-tRNA(phe) + 3 L-prolyl-tRNA(pro) + 7 L-seryl-tRNA(ser) + 4 L-threonyl-tRNA(thr) + L-tryptophanyl-tRNA(trp) + L-tyrosyl-tRNA(tyr) + 11 L-valyl-tRNA(val) => 315 ADP + 415 H+ + 315 Pi + thioredoxin + 8 tRNA(ala) + 3 tRNA(asn) + 7 tRNA(asp) + 5 tRNA(cys) + 5 tRNA(gln) + 10 tRNA(glu) + 5 tRNA(gly) + tRNA(his) + 4 tRNA(ile) + 6 tRNA(leu) + 12 tRNA(lys) + 3 tRNA(met) + 9 tRNA(phe) + 3 tRNA(pro) + 7 tRNA(ser) + 4 tRNA(thr) + tRNA(trp) + tRNA(tyr) + 11 tRNA(val) in the cytosol. glycyl-tRNA(gly) phosphorylation, no gene assigned. PMID 14702039, 15164053, 16097034, 1874447, 1998498, 2176490, 2785919, 3170595.
- 498 ATP + 10 glycyl-tRNA(gly) + 499 H2O + 11 L-alanyl-tRNA(ala) + 9 L-arginyl-tRNA(arg) + 4 L-asparaginyl-tRNA(asn) + 12 L-aspartyl-tRNA(asp) + 3 L-cysteinyl-tRNA(cys) + 10 L-glutaminyl-tRNA(gln) + 6 L-glutamyl-tRNA(glu) + 3 L-histidyl-tRNA(his) + 9 L-isoleucyl-tRNA(ile) + 15 L-leucyl-tRNA(leu) + 11 L-lysyl-tRNA(lys) + 4 L-methionyl-tRNA(met) + 6 L-phenylalanyl-tRNA(phe) + 12 L-prolyl-tRNA(pro) + 8 L-seryl-tRNA(ser) + 12 L-threonyl-tRNA(thr) + 2 L-tryptophanyl-tRNA(trp) + 2 L-tyrosyl-tRNA(tyr) + 17 L-valyl-tRNA(val) => 498 ADP + 666 H+ + mitothioredoxin + 498 Pi + 11 tRNA(ala) + 9 tRNA(arg) + 4 tRNA(asn) + 12 tRNA(asp) + 3 tRNA(cys) + 10 tRNA(gln) + 6 tRNA(glu) + 10 tRNA(gly) + 3 tRNA(his) + 9 tRNA(ile) + 15 tRNA(leu) + 11 tRNA(lys) + 4 tRNA(met) + 6 tRNA(phe) + 12 tRNA(pro) + 8 tRNA(ser) + 12 tRNA(thr) + 2 tRNA(trp) + 2 tRNA(tyr) + 17 tRNA(val) in the cytosol. glycyl-tRNA(gly) phosphorylation, no gene assigned. PMID 10591208, 12032145, 12080052, 15461802, 15489334, 16195549.
- 855 ATP + 21 glycyl-tRNA(gly) + 856 H2O + 21 L-alanyl-tRNA(ala) + 20 L-arginyl-tRNA(arg) + 11 L-asparaginyl-tRNA(asn) + 10 L-aspartyl-tRNA(asp) + 5 L-cysteinyl-tRNA(cys) + 17 L-glutaminyl-tRNA(gln) + 22 L-glutamyl-tRNA(glu) + 6 L-histidyl-tRNA(his) + 10 L-isoleucyl-tRNA(ile) + 31 L-leucyl-tRNA(leu) + 19 L-lysyl-tRNA(lys) + 12 L-methionyl-tRNA(met) + 6 L-phenylalanyl-tRNA(phe) + 12 L-prolyl-tRNA(pro) + 20 L-seryl-tRNA(ser) + 12 L-threonyl-tRNA(thr) + 5 L-tryptophanyl-tRNA(trp) + 4 L-tyrosyl-tRNA(tyr) + 21 L-valyl-tRNA(val) => 855 ADP + 1147 H+ + 855 Pi + STAR + 21 tRNA(ala) + 20 tRNA(arg) + 11 tRNA(asn) + 10 tRNA(asp) + 5 tRNA(cys) + 17 tRNA(gln) + 22 tRNA(glu) + 21 tRNA(gly) + 6 tRNA(his) + 10 tRNA(ile) + 31 tRNA(leu) + 19 tRNA(lys) + 12 tRNA(met) + 6 tRNA(phe) + 12 tRNA(pro) + 20 tRNA(ser) + 12 tRNA(thr) + 5 tRNA(trp) + 4 tRNA(tyr) + 21 tRNA(val) in the cytosol. glycyl-tRNA(gly) phosphorylation, no gene assigned.
- 579 ATP + 13 glycyl-tRNA(gly) + 580 H2O + 10 L-alanyl-tRNA(ala) + 4 L-arginyl-tRNA(arg) + 3 L-asparaginyl-tRNA(asn) + 9 L-aspartyl-tRNA(asp) + 8 L-cysteinyl-tRNA(cys) + 4 L-glutaminyl-tRNA(gln) + 11 L-glutamyl-tRNA(glu) + 3 L-histidyl-tRNA(his) + 12 L-isoleucyl-tRNA(ile) + 28 L-leucyl-tRNA(leu) + 11 L-lysyl-tRNA(lys) + 4 L-methionyl-tRNA(met) + 5 L-phenylalanyl-tRNA(phe) + 19 L-prolyl-tRNA(pro) + 20 L-seryl-tRNA(ser) + 10 L-threonyl-tRNA(thr) + 3 L-tryptophanyl-tRNA(trp) + 4 L-tyrosyl-tRNA(tyr) + 12 L-valyl-tRNA(val) => 579 ADP + GM2A + 767 H+ + 579 Pi + 10 tRNA(ala) + 4 tRNA(arg) + 3 tRNA(asn) + 9 tRNA(asp) + 8 tRNA(cys) + 4 tRNA(gln) + 11 tRNA(glu) + 13 tRNA(gly) + 3 tRNA(his) + 12 tRNA(ile) + 28 tRNA(leu) + 11 tRNA(lys) + 4 tRNA(met) + 5 tRNA(phe) + 19 tRNA(pro) + 20 tRNA(ser) + 10 tRNA(thr) + 3 tRNA(trp) + 4 tRNA(tyr) + 12 tRNA(val) in the cytosol. glycyl-tRNA(gly) phosphorylation, no gene assigned.
- 975 ATP + 28 glycyl-tRNA(gly) + 976 H2O + 38 L-alanyl-tRNA(ala) + 23 L-arginyl-tRNA(arg) + 5 L-asparaginyl-tRNA(asn) + 14 L-aspartyl-tRNA(asp) + 6 L-cysteinyl-tRNA(cys) + 7 L-glutaminyl-tRNA(gln) + 15 L-glutamyl-tRNA(glu) + 10 L-histidyl-tRNA(his) + 6 L-isoleucyl-tRNA(ile) + 37 L-leucyl-tRNA(leu) + 14 L-lysyl-tRNA(lys) + 14 L-methionyl-tRNA(met) + 10 L-phenylalanyl-tRNA(phe) + 26 L-prolyl-tRNA(pro) + 25 L-seryl-tRNA(ser) + 10 L-threonyl-tRNA(thr) + 3 L-tryptophanyl-tRNA(trp) + 14 L-tyrosyl-tRNA(tyr) + 20 L-valyl-tRNA(val) => 975 ADP + apocytochrome-C + 1308 H+ + 975 Pi + 38 tRNA(ala) + 23 tRNA(arg) + 5 tRNA(asn) + 14 tRNA(asp) + 6 tRNA(cys) + 7 tRNA(gln) + 15 tRNA(glu) + 28 tRNA(gly) + 10 tRNA(his) + 6 tRNA(ile) + 37 tRNA(leu) + 14 tRNA(lys) + 14 tRNA(met) + 10 tRNA(phe) + 26 tRNA(pro) + 25 tRNA(ser) + 10 tRNA(thr) + 3 tRNA(trp) + 14 tRNA(tyr) + 20 tRNA(val) in the cytosol. glycyl-tRNA(gly) phosphorylation, no gene assigned.
- 1050 ATP + 18 glycyl-tRNA(gly) + 1051 H2O + 22 L-alanyl-tRNA(ala) + 12 L-arginyl-tRNA(arg) + 12 L-asparaginyl-tRNA(asn) + 26 L-aspartyl-tRNA(asp) + 6 L-cysteinyl-tRNA(cys) + 14 L-glutaminyl-tRNA(gln) + 15 L-glutamyl-tRNA(glu) + 9 L-histidyl-tRNA(his) + 12 L-isoleucyl-tRNA(ile) + 39 L-leucyl-tRNA(leu) + 18 L-lysyl-tRNA(lys) + 8 L-methionyl-tRNA(met) + 20 L-phenylalanyl-tRNA(phe) + 15 L-prolyl-tRNA(pro) + 31 L-seryl-tRNA(ser) + 25 L-threonyl-tRNA(thr) + 7 L-tryptophanyl-tRNA(trp) + 13 L-tyrosyl-tRNA(tyr) + 28 L-valyl-tRNA(val) => 1050 ADP + glycogenin + 1389 H+ + 1050 Pi + 22 tRNA(ala) + 12 tRNA(arg) + 12 tRNA(asn) + 26 tRNA(asp) + 6 tRNA(cys) + 14 tRNA(gln) + 15 tRNA(glu) + 18 tRNA(gly) + 9 tRNA(his) + 12 tRNA(ile) + 39 tRNA(leu) + 18 tRNA(lys) + 8 tRNA(met) + 20 tRNA(phe) + 15 tRNA(pro) + 31 tRNA(ser) + 25 tRNA(thr) + 7 tRNA(trp) + 13 tRNA(tyr) + 28 tRNA(val) in the cytosol. glycyl-tRNA(gly) phosphorylation, no gene assigned. PMID 10395894, 10721716, 15489334, 8602861, 8661012.
- 1425 ATP + 32 glycyl-tRNA(gly) + 1426 H2O + 34 L-alanyl-tRNA(ala) + 22 L-arginyl-tRNA(arg) + 20 L-asparaginyl-tRNA(asn) + 22 L-aspartyl-tRNA(asp) + 10 L-cysteinyl-tRNA(cys) + 13 L-glutaminyl-tRNA(gln) + 31 L-glutamyl-tRNA(glu) + 16 L-histidyl-tRNA(his) + 25 L-isoleucyl-tRNA(ile) + 38 L-leucyl-tRNA(leu) + 35 L-lysyl-tRNA(lys) + 7 L-methionyl-tRNA(met) + 21 L-phenylalanyl-tRNA(phe) + 20 L-prolyl-tRNA(pro) + 43 L-seryl-tRNA(ser) + 25 L-threonyl-tRNA(thr) + 9 L-tryptophanyl-tRNA(trp) + 17 L-tyrosyl-tRNA(tyr) + 35 L-valyl-tRNA(val) => 1425 ADP + 1904 H+ + LPL + 1425 Pi + 34 tRNA(ala) + 22 tRNA(arg) + 20 tRNA(asn) + 22 tRNA(asp) + 10 tRNA(cys) + 13 tRNA(gln) + 31 tRNA(glu) + 32 tRNA(gly) + 16 tRNA(his) + 25 tRNA(ile) + 38 tRNA(leu) + 35 tRNA(lys) + 7 tRNA(met) + 21 tRNA(phe) + 20 tRNA(pro) + 43 tRNA(ser) + 25 tRNA(thr) + 9 tRNA(trp) + 17 tRNA(tyr) + 35 tRNA(val) in the cytosol. glycyl-tRNA(gly) phosphorylation, no gene assigned.
- 0.6 alanine + 0.377 arginine + 0.2881 asparagine + 0.359 aspartate + 0.145 cysteine + 0.386 glutamate + 0.322 glutamine + 0.538 glycine + 0.143 histidine + 0.324 isoleucine + 0.564 leucine + 0.57 lysine + 0.138 methionine + 0.219 phenylalanine + 0.313 proline + 0.43 serine + 0.386 threonine + 0.044 tryptophan + 0.182 tyrosine + 0.416 valine => [protein] in the cytosol. PROTEIN_BS, no gene assigned.

Subsystem: Protein assembly